One subsystem of 176279.9 (emmamglass/Bacterial_Pathogens_GENRE_Database), a genome-scale metabolic model of Staphylococcus epidermidis RP62A: 14 reactions and 10 genes.
The model file names no subsystems; reactions are grouped by the subsystem or pathway that their identifiers have in BiGG, VMH, KEGG or MetaCyc, so a group may be only a fragment of its pathway.
Gene identifiers with a prefix, such as sld:T261_0279, appear to be sequence matches in KEGG and can belong to other species.

- 3-Oxo-2-methylpropanoate + H2O + NAD <=> Methylmalonate + NADH + 2 H+ in the cytosol. (S)-Methylmalonate semialdehyde:NAD+ oxidoreductase (EC 1.2.1.3), encoded by sld:T261_0279 or ser:SERP2084 or ser:SERP1456 or ser:SERP1729.
- Methacrylyl-CoA + H2O <=> (S)-3-Hydroxyisobutyryl-CoA in the cytosol. (S)-3-Hydroxyisobutyryl-CoA hydro-lyase (EC 4.2.1.17), encoded by dex:HWD60_13890.
- Dimethylacryloyl-CoA + H2O <=> 3-Hydroxyisovaleryl-CoA in the cytosol. Enoyl-Coa Hydratase, 3-Hydroxyisovaleryl-Coa Forming (EC 4.2.1.17), encoded by dex:HWD60_13890.
- 2-methyl-3-hydroxy-butyryl-CoA <=> Tiglyl-CoA + H2O in the cytosol. Unsaturated Acyl-Coa Hydratase (EC 4.2.1.17), encoded by dex:HWD60_13890.
- 2-Oxoglutarate + L-Valine <=> L-Glutamate + 3-Methyl-2-oxobutanoate in the cytosol. Valine Transaminase (EC 2.6.1.42, 2.6.1.6), encoded by ser:SERP0195.
- 2-Oxoglutarate + L-Isoleucine <=> L-Glutamate + 3MOP in the cytosol. Isoleucine Transaminase (EC 2.6.1.42), encoded by ser:SERP0195.
- 2-Oxoglutarate + L-Leucine <=> L-Glutamate + 4MOP in the cytosol. BRANCHED-CHAINAMINOTRANSFERLEU-RXN (EC 2.6.1.42, 2.6.1.6, 2.6.1.67), encoded by ser:SERP0195.
- 4MOP + TPP + H+ <=> 3-Methyl-1-hydroxybutyl-TPP + CO2 in the cytosol. 3-methyl-2-oxobutanoate dehydrogenase, 4-Methyl-2-oxopentanoate transforming (EC 1.2.4.4), encoded by sta:STHERM_c19760 or ser:SERP1078 or ser:SERP1077.
- Lipoamide + 3-Methyl-1-hydroxybutyl-TPP <=> S-(3-Methylbutanoyl)-dihydrolipoamide-E + TPP + H+ in the cytosol. rxn07433 (EC 1.2.4.4), encoded by sta:STHERM_c19760 or ser:SERP1078 or ser:SERP1077.
- 2-Methyl-1-hydroxybutyl-TPP + Lipoamide <=> S-(2-Methylbutanoyl)-dihydrolipoamide-E + TPP + H+ in the cytosol. rxn07435 (EC 1.2.4.4), encoded by sta:STHERM_c19760 or ser:SERP1078 or ser:SERP1077.
- 3MOP + TPP + H+ <=> CO2 + 2-Methyl-1-hydroxybutyl-TPP in the cytosol. 3-methyl-2-oxobutanoate dehydrogenase, 3-Methyl-2-oxopentanoate transforming (EC 1.2.4.4), encoded by sta:STHERM_c19760 or ser:SERP1078 or ser:SERP1077.
- 2-Methyl-1-hydroxypropyl-TPP + Lipoamide <=> TPP + S-(2-Methylpropionyl)-dihydrolipoamide in the cytosol. 3-methyl-2-oxobutanoate dehydrogenase, 2-Methyl-1-hydroxypropyl-ThPP transforming (EC 1.2.4.4), encoded by sta:STHERM_c19760 or ser:SERP1078 or ser:SERP1077.
- TPP + H+ + 3-Methyl-2-oxobutanoate <=> CO2 + 2-Methyl-1-hydroxypropyl-TPP in the cytosol. 3-methyl-2-oxobutanoate dehydrogenase (EC 1.2.4.4), encoded by sta:STHERM_c19760 or ser:SERP1078 or ser:SERP1077.
- CoA + S-(2-Methylpropionyl)-dihydrolipoamide <=> Isobutyryl-CoA + Dihydrolipoamide in the cytosol. Dihydrolipoyllysine-Residue (2-Methylpropanoyl)Transferase, Isobutyryl-Coa Forming (EC 2.3.1.168), encoded by ser:SERP1076.

Genes: sta:STHERM_c19760, ser:SERP1078, ser:SERP1077, sld:T261_0279, ser:SERP2084, ser:SERP1456, ser:SERP1729, ser:SERP1076, dex:HWD60_13890, ser:SERP0195

Subsystem: Valine, leucine and isoleucine degradation